EMBL GEMs Eubacterium ventriosum ATCC 27560: genome-scale metabolic model of Eubacterium ventriosum ATCC 27560
Built automatically with CarveMe from the RefSeq genome (Machado et al. 2018, PMID 30192979).

The model has 1105 reactions, 858 metabolites and 478 genes. Metabolites by compartment: cytosol 633, periplasm 114, extracellular space 111.
The model file names no subsystems; reactions are grouped by the subsystem or pathway that their identifiers have in BiGG, VMH, KEGG or MetaCyc, so a group may be only a fragment of its pathway.

Subsystems (reactions, genes):
- Exchange and demand reactions: 112, 0
- Cell Envelope Biosynthesis: 107, 31
- Glycerophospholipid metabolism: 106, 15
- Transport, Inner Membrane: 73, 24
- Cofactor and Prosthetic Group Biosynthesis: 71, 47
- Nucleotide Salvage Pathway: 71, 38
- Alternate Carbon Metabolism: 67, 59
- Transport: 54, 59
- Membrane Lipid Metabolism: 37, 7
- Transport, extracellular: 32, 14
- Transport, Outer Membrane Porin: 28, 1
- Purine and Pyrimidine Biosynthesis: 22, 21
- Glycolysis / Gluconeogenesis: 18, 27
- Arginine and proline metabolism: 17, 13
- Tyrosine, Tryptophan, and Phenylalanine Metabolism: 17, 17
- Valine, leucine, and isoleucine metabolism: 15, 11
- Methionine Metabolism: 13, 8
- Inorganic Ion Transport and Metabolism: 13, 12
- Reactions with no subsystem: 13, 10
- Folate Metabolism: 13, 7
- Cysteine Metabolism: 11, 7
- Threonine and Lysine Metabolism: 11, 9
- Pentose phosphate pathway: 11, 10
- Histidine metabolism: 9, 10
- Membrane Metabolism: 9, 0
- Murein Recycling: 8, 3
- Pyruvate metabolism: 8, 10
- Citric Acid Cycle: 8, 7
- Glycine and Serine Metabolism: 7, 11
- PHAs Metabolism: 6, 0
- Alanine and Aspartate Metabolism: 6, 7
- Lipids: 5, 1
- Methylglyoxal Metabolism: 5, 6
- Valine, leucine and isoleucine degradation: 4, 1
- Amino Acid Metabolism: 4, 4
- Fatty Acid Degradation: 3, 2
- Lysine biosynthesis: 3, 1
- Oxidative Phosphorylation: 3, 2
- Starch and sucrose metabolism: 3, 4
- Butanoate metabolism: 3, 2
- Pyrimidine metabolism: 3, 2
- Fatty acid activation: 3, 1
- Fatty Acid Metabolism: 3, 0
- Fructose and mannose metabolism: 3, 2
- Glutamate metabolism: 3, 5
- Glycine, serine, alanine, and threonine metabolism: 3, 2
- Amino acids and related molecules: 3, 3
- Carbohydrates and related molecules: 3, 0
- Murein Biosynthesis: 3, 4
- Anaplerotic Reactions: 3, 2
- Nucleotide Metabolism: 2, 2
- Nucleotides: 2, 1
- Glycerolipid metabolism: 2, 2
- Tryptophan metabolism: 2, 2
- Aromatic Compound degradation: 2, 0
- Folate biosynthesis: 2, 2
- Transport, Outer Membrane: 2, 1
- Central Metabolism: 2, 2
- Vitamins and Cofactor Biosynthesis: 2, 2
- NAD Metabolism: 2, 2
- Biomass and maintenance functions: 2, 3
- Pentose and glucuronate interconversions: 2, 0
- 1 2 Propanediol Catabolism: 1, 0
- Benzoate degradation: 1, 1
- Purine synthesis: 1, 0
- ATP-driven transport: 1, 3
- Nitrogen metabolism: 1, 1
- Cellulose Metabolism: 1, 0
- Phenylacetyl-CoA pathway: 1, 0
- Energy Metabolism: 1, 0
- Fatty acid synthesis: 1, 0
- Galactose metabolism: 1, 1
- Glyoxylate Metabolism: 1, 1
- Nitrite metabolism: 1, 1
- Laminarine Metabolism: 1, 1
- Photosynthesis: 1, 2
- Nitrate Reduction Pathway: 1, 0
- Photorespiration/Glyoxylate Degredation: 1, 1
- Aromatic Acid Breakdown: 1, 1
- Phenylalanine metabolism: 1, 0
- Propanoate metabolism: 1, 1
- Respiration: 1, 1
- Nucleotides and nucleic acids: 1, 1
- Alanine, aspartate and glutamate metabolism: 1, 0
- FUM transport: 1, 0
- Thiamine metabolism: 1, 1
- Sulfur metabolism: 1, 0

Biomass reaction Biomass reaction: 0.000215957 10-Formyltetrahydrofolate + 0.497466 L-Alanine + 0.000215957 S-Adenosyl-L-methionine + 0.286451 L-Arginine + 0.233442 L-Asparagine + 0.233442 L-Aspartate + 52.4155 ATP + 0.00504062 Calcium + 0.00504062 Chloride + 0.000557809 Coenzyme A + 9.68419e-05 Co2+ + 0.129292 CTP + 0.000686609 Cu2+ + 0.0886878 L-Cysteine + 0.0253397 DATP + 0.0261638 DCTP + 0.0261638 DGTP + 0.0253397 DTTP + 0.000215957 Flavin adenine dinucleotide oxidized + 0.00650293 Fe2+ + 0.00756142 Fe3+ + 0.254849 L-Glutamine + 0.254849 L-Glutamate + 0.59329 Glycine + 0.208303 GTP + 47.0666 H2O + 0.0917461 L-Histidine + 0.281354 L-Isoleucine + 0.189029 Potassium + 0.436303 L-Leucine + 0.332324 L-Lysine + 0.148832 L-Methionine + 0.00840103 Magnesium + 0.000215957 5,10-Methylenetetrahydrofolate + 0.000669178 Mn2+ + 9.68419e-05 Menaquinol 8 + 0.00177318 Nicotinamide adenine dinucleotide + 0.000432883 Nicotinamide adenine dinucleotide phosphate + 0.179414 L-Phenylalanine + 0.214074 L-Proline + 0.000215957 Pyridoxal 5'-phosphate + 0.000215957 Riboflavin + 0.208977 L-Serine + 0.004201 Sulfate + 0.000215957 5,6,7,8-Tetrahydrofolate + 0.000215957 Thiamine diphosphate + 0.245675 L-Threonine + 0.0550478 L-Tryptophan + 0.133541 L-Tyrosine + 0.0968419 Undecaprenyl-diphospho-N-acetylmuramoyl-(N-acetylglucosamine)-L-ala-D-glu-meso-2,6-diaminopimeloyl-D-ala-D-ala + 0.139553 UTP + 0.409798 L-Valine + 0.000330231 Zinc => 52.2462 ADP + 52.2462 H+ + 52.242 Phosphate + 0.749462 Diphosphate